One subsystem of B_producta (DriesClose/Validation-PaRMMoSaHN), a genome-scale metabolic model of an organism or community that the file does not name: 4 reactions and 1 gene.

1. Propanoate:CoA ligase (AMP-forming), EC 6.2.1.17
   ATP + CoA + Propionate => PPi + H+ + AMP + Propionyl-CoA  (cytosol)

2. propanoyl-CoA:oxaloacetate C-propanoyltransferase (thioester-hydrolysing, 1-carboxyethyl-forming), EC 2.3.3.5, 4.1.3.31
   H2O + Oxaloacetate + Propionyl-CoA => H+ + CoA + 2-Methylcitrate  (cytosol)
   Genes: OCPOBL_02430

3. ATP:propanoate adenylyltransferase, EC 6.2.1.17
   ATP + Propionate => PPi + Propionyladenylate  (cytosol)

4. Propionyladenylate:CoA propionyltransferase, EC 6.2.1.17
   CoA + Propionyladenylate => H+ + AMP + Propionyl-CoA  (cytosol)

Subsystem: 2-methylcitrate cycle I